NAD phosphorylation and dephosphorylation in an organism or community that the file does not name
Subsystem of myb71 (jotech/gapseq), a genome-scale metabolic model of an organism or community that the file does not name. It holds 15 reactions and 9 genes.

reaction | equation | compartment | EC | gene rule | PMID
rxn00077_c0: ATP:NAD+ 2'-phosphotransferase | ATP + NAD → H+ + ADP + NADP | cytosol | 2.7.1.23 | MYb71_1_1141 | -
rxn00083_c0: NADPH:NAD+ oxidoreductase (B-specific) | NAD + NADPH ⇌ NADH + NADP | cytosol | 7.1.1.1 | MYb71_1_2020 and MYb71_1_2022 | -
rxn00088_c0: NADP+ 2'-phosphohydrolase | H2O + NADP → Phosphate + NAD | cytosol | 3.1.3.2, 3.1.3.1 | MYb71_1_1099 or MYb71_1_164 or MYb71_1_516 or MYb71_1_673 or MYb71_1_888 or MYb71_2_307 | -
rxn00391_c0: Riboflavin-5-phosphate phosphohydrolase (acid optimum) | H2O + FMN → Phosphate + Riboflavin | cytosol | 3.1.3.2, 3.1.3.1 | MYb71_1_1099 or MYb71_1_164 or MYb71_1_516 or MYb71_1_673 or MYb71_1_888 or MYb71_2_307 | -
rxn00743_c0: Glycerone phosphate phosphohydrolase (alkaline optimum) | H2O + Glycerone-phosphate → Phosphate + Glycerone | cytosol | 3.1.3.2, 3.1.3.1 | MYb71_1_1099 or MYb71_1_164 or MYb71_1_516 or MYb71_1_673 or MYb71_1_888 or MYb71_2_307 | -
rxn01539_c0: thiamin monophosphate phosphohydrolase | H2O + Thiamine phosphate → Phosphate + Thiamin | cytosol | 3.1.3.2, 3.1.3.1 | MYb71_1_1099 or MYb71_1_164 or MYb71_1_516 or MYb71_1_673 or MYb71_1_888 or MYb71_2_307 | -
rxn02166_c0: 4-Nitrophenyl phosphate phosphohydrolase | H2O + 4-Nitrophenyl phosphate → Phosphate + PNP | cytosol | 3.1.3.2, 3.1.3.1 | MYb71_1_1099 or MYb71_1_164 or MYb71_1_516 or MYb71_1_673 or MYb71_1_888 or MYb71_2_307 | -
rxn03167_c0: 2-Amino-4-hydroxy-6-(erythro-1,2,3-trihydroxypropyl) dihydropteridine triphosphate phosphohydrolase (alkaline optimum) | 3 H2O + 7,8-Dihydroneopterin 3'-triphosphate → 3 Phosphate + 2 H+ + Dihydroneopterin | cytosol | 3.1.3.2, 3.1.3.1 | MYb71_1_1099 or MYb71_1_164 or MYb71_1_516 or MYb71_1_673 or MYb71_1_888 or MYb71_2_307 | -
rxn09295_c0: NAD(P) transhydrogenase (periplasm) | NADH [cytosol] + NADP [cytosol] + 2 H+ [extracellular space] → 2 H+ [cytosol] + NAD [cytosol] + NADPH [cytosol] | several | 7.1.1.1 | MYb71_1_2020 and MYb71_1_2022 | -
rxn10056_c0: NAD kinase (GTP) | NAD + GTP → H+ + NADP + GDP | cytosol | 2.7.1.23 | MYb71_1_1141 | -
rxn10057_c0: NAD kinase (dATP) | NAD + dATP → H+ + NADP + dADP | cytosol | 2.7.1.23 | MYb71_1_1141 | -
rxn10058_c0: NAD kinase (dGTP) | NAD + dGTP → H+ + NADP + dGDP | cytosol | 2.7.1.23 | MYb71_1_1141 | -
rxn10059_c0: NAD kinase (dCTP) | NAD + dCTP → H+ + NADP + dCDP | cytosol | 2.7.1.23 | MYb71_1_1141 | -
rxn10060_c0: NAD kinase (dTTP) | NAD + TTP → H+ + NADP + dTDP | cytosol | 2.7.1.23 | MYb71_1_1141 | -
rxn25123_c0: alkaline phosphatase | H2O + ethylphosphate → Phosphate + Ethanol | cytosol | 3.1.3.2, 3.1.3.1 | MYb71_1_1099 or MYb71_1_164 or MYb71_1_516 or MYb71_1_673 or MYb71_1_888 or MYb71_2_307 | -

Genes: MYb71_1_1141, MYb71_1_2020, MYb71_1_2022, MYb71_1_1099, MYb71_1_164, MYb71_1_516, MYb71_1_673, MYb71_1_888, MYb71_2_307